One subsystem of bin.57 (ParkinsonLab/Chicken_microbiome), a genome-scale metabolic model of an organism or community that the file does not name: 8 reactions and 1 gene.

1. chitobiose N-acetylglucosaminohydrolase, EC 3.2.1.52, 3.2.1.29, 3.2.1.30
   H2O + Chitobiose => 2 N-Acetyl-D-glucosamine  (cytosol)
   Genes: k141_691421_2686_1235

2. beta-D-Galactosyl-1,4-beta-D-glucosylceramide N-acetylhexosaminohydrolase, EC 3.2.1.52, 3.2.1.29, 3.2.1.30
   H2O + GA2 => LacCer + N-Acetyl-D-chondrosamine  (cytosol)
   Genes: k141_691421_2686_1235

3. Trihexosylceramide N-acetylhexosaminohydrolase, EC 3.2.1.52, 3.2.1.29, 3.2.1.30
   H2O + Globoside => N-Acetyl-D-chondrosamine + Trihexosylceramide  (cytosol)
   Genes: k141_691421_2686_1235

4. N-Acetyl-D-galactosaminyl-(N-acetylneuraminyl)-D-galactosyl-D- glucosylceramide N-acetylhexosaminohydrolase, EC 3.2.1.52, 3.2.1.29, 3.2.1.30
   H2O + GM2 => N-Acetyl-D-chondrosamine + GM3  (cytosol)
   Genes: k141_691421_2686_1235

5. chitobiose N-acetylglucosaminohydrolase, EC 3.2.1.52, 3.2.1.29, 3.2.1.30
   H2O + Chitobiose => 2 N-Acetyl-beta-D-glucosamine  (cytosol)
   Genes: k141_691421_2686_1235

6. beta-D-Galactosyl-1,4-beta-D-glucosylceramide N-acetylhexosaminohydrolase, EC 3.2.1.52, 3.2.1.29, 3.2.1.30
   H2O + GA2 => LacCer + N-Acetyl-beta-D-galactosamine  (cytosol)
   Genes: k141_691421_2686_1235

7. Trihexosylceramide N-acetylhexosaminohydrolase, EC 3.2.1.52, 3.2.1.29, 3.2.1.30
   H2O + Globoside => Trihexosylceramide + N-Acetyl-beta-D-galactosamine  (cytosol)
   Genes: k141_691421_2686_1235

8. N-Acetyl-D-galactosaminyl-(N-acetylneuraminyl)-D-galactosyl-D- glucosylceramide N-acetylhexosaminohydrolase, EC 3.2.1.52, 3.2.1.29, 3.2.1.30
   H2O + GM2 => GM3 + N-Acetyl-beta-D-galactosamine  (cytosol)
   Genes: k141_691421_2686_1235

Subsystem: peptidoglycan recycling II